EMBL GEMs Acidobacterium ailaaui PMMR2: Alternate Carbon Metabolism
Organism: Acidobacterium ailaaui PMMR2
91 reactions and 78 genes.
The model file names no subsystems; reactions are grouped by the subsystem or pathway that their identifiers have in BiGG, VMH, KEGG or MetaCyc, so a group may be only a fragment of its pathway.

reaction | equation | compartment | EC | gene rule | PMID
5-dehydro-D-gluconate reductase | 5-Dehydro-D-gluconate + H+ + Nicotinamide adenine dinucleotide phosphate - reduced ⇌ D-Gluconate + Nicotinamide adenine dinucleotide phosphate | cytosol | 1.1.1.69 | WP_026443298.1 | -
Gluconokinase | ATP + D-Gluconate → 6-Phospho-D-gluconate + ADP + H+ | cytosol | 2.7.1.12 | WP_026442993.1 | -
Arabinose-5-phosphate isomerase | D-Ribulose 5-phosphate ⇌ D-Arabinose 5-phosphate | cytosol | 5.3.1.13 | WP_026442876.1 | -
N-acetylmuramate 6-phosphate hydrolase | N-acetylmuramate 6-phosphate + H2O → N-Acetyl-D-glucosamine 6-phosphate + D-Lactate | cytosol | 4.2.1.126 | WP_026442640.1 | -
N-acetylglucosamine-6-phosphate deacetylase | N-Acetyl-D-glucosamine 6-phosphate + H2O → Acetate + D-Glucosamine 6-phosphate | cytosol | 3.5.1.25 | WP_026442816.1 | -
N-acetylmannosamine 6-phosphate epimerase | N-Acetyl-D-mannosamine 6-phosphate ⇌ N-Acetyl-D-glucosamine 6-phosphate | cytosol | 5.1.3.9 | WP_026442507.1 | -
Adenosine hydrolase | Adenosine + H2O → Adenine + D-Ribose | cytosol | 3.2.2.8 | WP_081823838.1 | -
Ribokinase | ATP + D-Ribose → ADP + H+ + Alpha-D-Ribose 5-phosphate | cytosol | 2.7.1.15 | WP_026441998.1 or WP_044934538.1 | -
Phosphopentomutase | Alpha-D-Ribose 1-phosphate ⇌ Alpha-D-Ribose 5-phosphate | cytosol | 5.4.2, 5.4.2.2, 5.4.2.7 | WP_026442981.1 or WP_026443198.1 | -
Alcohol dehydrogenase (methanol) | Methanol + Nicotinamide adenine dinucleotide ⇌ Formaldehyde + H+ + Nicotinamide adenine dinucleotide - reduced | cytosol | 1.1.1.244 | WP_026442340.1 | -
Alcohol dehydrogenase (glycerol) | D-Glyceraldehyde + H+ + Nicotinamide adenine dinucleotide - reduced ⇌ Glycerol + Nicotinamide adenine dinucleotide | cytosol | 1.1.1.72 | WP_026441634.1 | -
Glycerol kinase | ATP + Glycerol → ADP + Glycerol 3-phosphate + H+ | cytosol | 2.7.1.30 | WP_026441927.1 | -
Glycerol-3-phosphate dehydrogenase (NADP) | Glycerol 3-phosphate + Nicotinamide adenine dinucleotide phosphate ⇌ Dihydroxyacetone phosphate + H+ + Nicotinamide adenine dinucleotide phosphate - reduced | cytosol | 1.1.1.94 | WP_026443628.1 | -
Rhamnulose-1-phosphate aldolase | L-Rhamnulose 1-phosphate ⇌ Dihydroxyacetone phosphate + L-Lactaldehyde | cytosol | 4.1.2.19 | - | -
Tagatose-bisphosphate aldolase | D-Tagatose 1,6-biphosphate ⇌ Dihydroxyacetone phosphate + Glyceraldehyde 3-phosphate | cytosol | 4.1.2.40 | WP_026443661.1 | -
Lactaldehyde dehydrogenase | H2O + L-Lactaldehyde + Nicotinamide adenine dinucleotide → 2 H+ + L-Lactate + Nicotinamide adenine dinucleotide - reduced | cytosol | 1.2.1.22 | WP_026441634.1 or WP_044934014.1 | -
Glycerol-3-phosphatase | Glycerol 3-phosphate + H2O → Glycerol + Phosphate | cytosol | 3.1.3.21 | WP_081823771.1 | -
Aldehyde dehydrogenase (phenylacetaldehyde, NAD) | H2O + Nicotinamide adenine dinucleotide + Phenylacetaldehyde ⇌ 2 H+ + Nicotinamide adenine dinucleotide - reduced + Phenylacetic acid | cytosol | 1.2.1.5 | - | -
Aldehyde dehydrogenase (butanal, NAD) | Butanal + H2O + Nicotinamide adenine dinucleotide → Butyrate (n-C4:0) + 2 H+ + Nicotinamide adenine dinucleotide - reduced | cytosol | - | WP_044934014.1 | -
Butyraldehyde:ferredoxin oxidoreductase | Butanal + H2O + Ferredoxin (oxidized form 4:2) ⇌ Butyrate (n-C4:0) + 3 H+ + Ferredoxin (reduced form 4:2) | cytosol | - | - | -
Pyruvate synthase | 2-Oxobutanoate + Coenzyme A + Ferredoxin (oxidized form 4:2) ⇌ CO2 + H+ + Propanoyl-CoA + Ferredoxin (reduced form 4:2) | cytosol | - | - | -
3-methyl-2-oxopentanoate dehydrogenase (ferredoxin) | (S)-3-Methyl-2-oxopentanoate + Coenzyme A + Ferredoxin (oxidized form 4:2) ⇌ CO2 + H+ + 2-Methylbutanoyl-CoA + Ferredoxin (reduced form 4:2) | cytosol | - | - | -
Phosphate acetyltransferase | Phosphate + Propanoyl-CoA → Coenzyme A + Propanoyl phosphate | cytosol | 2.3.1.8 | - | -
Propionate kinase | ADP + Propanoyl phosphate ⇌ ATP + Propionate (n-C3:0) | cytosol | 2.7.2.15 | WP_026441474.1 | -
Acetate-CoA ligase (ADP-forming) | ATP + Coenzyme A + Propionate (n-C3:0) → ADP + Phosphate + Propanoyl-CoA | cytosol | 6.2.1.13 | - | -
L-fucose isomerase | D Arabinose ⇌ D-Ribulose | cytosol | 5.3.1.3 | WP_044935037.1 | -
L-arabinose isomerase | L-Arabinose ⇌ L-Ribulose | cytosol | 5.3.1.4 | - | -
L-ribulokinase (L-ribulose) | ATP + L-Ribulose → ADP + H+ + L-Ribulose 5-phosphate | cytosol | 2.7.1.16 | WP_026442161.1 | -
L-ribulose-phosphate 4-epimerase | L-Ribulose 5-phosphate ⇌ D-Xylulose 5-phosphate | cytosol | 5.1.3.4 | WP_026442157.1 | -
3,5-cyclic-nucleotide phosphodiesterase | H2O + Cyclic diguanosine monophosphate → H+ + 5-Phosphoguanylyl(3->5)guanosine | cytosol | - | WP_026442331.1 or WP_026443550.1 or WP_026443606.1 or WP_044934517.1 or WP_049961344.1 or WP_049961438.1 | -
Cytidine hydrolase | Cytidine + H2O → Cytosine + D-Ribose | cytosol | 3.2.2.8 | WP_081823838.1 | -
2-dehydro-3-deoxygluconokinase | 2-Dehydro-3-deoxy-D-gluconate + ATP → 2-Dehydro-3-deoxy-D-gluconate 6-phosphate + ADP + H+ | cytosol | 2.7.1.45 | WP_026443361.1 | -
Deoxyribokinase | ATP + Deoxyribose → 2-Deoxy-D-ribose 5-phosphate + ADP + H+ | cytosol | 2.7.1.15 | WP_026441998.1 | -
Deoxyribose-phosphate aldolase | 2-Deoxy-D-ribose 5-phosphate → Acetaldehyde + Glyceraldehyde 3-phosphate | cytosol | 4.1.2.4 | WP_081823687.1 | -
Aldehyde dehydrogenase (acetaldehyde, NAD) | Acetaldehyde + H2O + Nicotinamide adenine dinucleotide → Acetate + 2 H+ + Nicotinamide adenine dinucleotide - reduced | cytosol | 1.2.1.5 | WP_026441959.1 or WP_044934014.1 or WP_081823723.1 | -
Beta-fructofuranosidase | H2O + Sucrose 6-phosphate → D-Fructose + D-Glucose 6-phosphate | cytosol | 3.2.1.26 | WP_081823714.1 | -
Hexokinase (D-fructose:ATP) | ATP + D-Fructose → ADP + D-Fructose 6-phosphate + H+ | cytosol | 2.7.1.4 | WP_081823804.1 | -
Mannose-6-phosphate isomerase | D-Mannose 6-phosphate ⇌ D-Fructose 6-phosphate | cytosol | 5.3.1.8 | WP_026441951.1 or WP_026442979.1 | -
Phosphoglucomutase | D-Glucose 1-phosphate ⇌ D-Glucose 6-phosphate | cytosol | 5.4.2.5 | WP_026442981.1 or WP_026443034.1 or WP_026443198.1 or WP_026443343.1 or WP_026443404.1 | -
Formyl-CoA Transferase | Formyl-CoA + Oxalate ⇌ Formate + Oxalyl-CoA | cytosol | 2.8.3.16 | WP_026442218.1 | -
L-galactonate oxidoreductase | L-Galactonate + Nicotinamide adenine dinucleotide → H+ + Nicotinamide adenine dinucleotide - reduced + D-Tagaturonate | cytosol | 1.1.1. | WP_026443475.1 | -
Glucuronate isomerase (D-galacturonate) | D-Galacturonate ⇌ D-Tagaturonate | cytosol | 5.3.1.12 | WP_044934039.1 | -
A-galactosidase (melibiose) | H2O + Melibiose → D-Galactose + D-Glucose | cytosol | 3.2.1.22 | WP_044935169.1 or WP_049961252.1 | -
Galactokinase | ATP + D-Galactose ⇌ ADP + Alpha-D-Galactose 1-phosphate + H+ | cytosol | 2.7.1.6 | WP_044933914.1 | -
UDPglucose--hexose-1-phosphate uridylyltransferase | Alpha-D-Galactose 1-phosphate + UDPglucose ⇌ D-Glucose 1-phosphate + UDPgalactose | cytosol | 2.7.7.12 | WP_044935256.1 | -
UDPglucose 4-epimerase | UDPglucose ⇌ UDPgalactose | cytosol | 5.1.3.2 | WP_026442572.1 or WP_026442939.1 or WP_026443465.1 or WP_044933966.1 or WP_049961309.1 | -
Galactitol-1-phosphate dehydrogenase | Galactitol 1-phosphate + Nicotinamide adenine dinucleotide ⇌ H+ + Nicotinamide adenine dinucleotide - reduced + D-Tagatose 6-phosphate | cytosol | 1.1.1.251, 1.1.1. | WP_026442581.1 or WP_026443475.1 | -
Phosphofructokinase | ATP + D-Tagatose 6-phosphate → ADP + H+ + D-Tagatose 1,6-biphosphate | cytosol | 2.7.1.56 | - | -
Glucuronate isomerase (D-glucuronate) | D-Glucuronate ⇌ D-Fructuronate | cytosol | 5.3.1.12 | WP_044934039.1 | -
Hydroxypyruvate isomerase | Hydroxypyruvate ⇌ 2-Hydroxy-3-oxopropanoate | cytosol | 5.3.1.22 | WP_026441973.1 | -
Hydroxypyruvate reductase (NADH) | H+ + Hydroxypyruvate + Nicotinamide adenine dinucleotide - reduced → (R)-Glycerate + Nicotinamide adenine dinucleotide | cytosol | 1.1.1.81 | WP_044933752.1 | -
Acetyl-CoA:hexanoate-CoA transferase | Acetyl-CoA + Hexanoate (n-C6:0) → Acetate + Hexanoyl-CoA (n-C6:0CoA) | cytosol | 2.8.3.8 | - | -
Ketoinositol reductase | Myo-Inositol + Nicotinamide adenine dinucleotide phosphate ⇌ H+ + Nicotinamide adenine dinucleotide phosphate - reduced + 2-Inosose | cytosol | - | WP_026442911.1 or WP_026443072.1 | -
B-galactosidase | H2O + Lactose → D-Galactose + D-Glucose | cytosol | 3.2.1.23 | WP_026441488.1 or WP_026442485.1 or WP_081823798.1 | -
B-galactosidase | H2O + Lactose → D-Galactose + D-Glucose | periplasm | 3.2.1.23 | WP_044934871.1 or WP_081823798.1 | -
Lyxose isomerase | L-Lyxose → L-Xylulose | cytosol | 5.3.1.- | - | -
L-xylulokinase | ATP + L-Xylulose → ADP + H+ + L-Xylulose 5-phosphate | cytosol | 2.7.1.53 | WP_026442161.1 | -
L-xylulose 5-phosphate 3-epimerase | L-Xylulose 5-phosphate → L-Ribulose 5-phosphate | cytosol | 5.1.3.22 | WP_026441840.1 or WP_026442157.1 | -
2-methylcitrate dehydratase | 2-Methylcitrate → Cis-2-Methylaconitate + H2O | cytosol | 4.2.1.79 | - | -
2-methylisocitrate dehydratase | Cis-2-Methylaconitate + H2O ⇌ Methylisocitrate | cytosol | 4.2.1.99 | WP_026442548.1 | -
Methylmalonyl-CoA mutase | Succinyl-CoA → (R)-Methylmalonyl-CoA | cytosol | 5.4.99.2 | WP_026441427.1 and WP_044933951.1 | -
Methylmalonyl-CoA epimerase | (R)-Methylmalonyl-CoA ⇌ (S)-Methylmalonyl-CoA | cytosol | 5.1.99.1 | WP_026443476.1 | -
Methylmalonyl-CoA decarboxylase | H+ + (S)-Methylmalonyl-CoA → CO2 + Propanoyl-CoA | cytosol | 4.1.1.9 | - | -
Phosphoglycolate phosphatase | 2-Phosphoglycolate + H2O → Glycolate + Phosphate | cytosol | 3.1.3.18 | WP_026441702.1 | -
Phosphomannomutase | D-Mannose 1-phosphate ⇌ D-Mannose 6-phosphate | cytosol | 5.4.2.8 | WP_026442040.1 or WP_026442981.1 or WP_026443198.1 | -
L-rhamnose isomerase | L-Rhamnose ⇌ L-Rhamnulose | cytosol | 5.3.1.14 | WP_026443433.1 | -
Rhamnulokinase | ATP + L-Rhamnulose → ADP + H+ + L-Rhamnulose 1-phosphate | cytosol | 2.7.1.5 | WP_044934719.1 | -
Sucrose hydrolyzing enzyme | H2O + Sucrose → D-Fructose + D-Glucose | cytosol | 3.2.1.48 | WP_026442696.1 or WP_081823714.1 | -
Trehalose-6-phosphate hydrolase | H2O + Alpha,alpha'-Trehalose 6-phosphate → D-Glucose 6-phosphate + D-Glucose | cytosol | 3.2.1.93 | WP_026442696.1 or WP_026443321.1 | -
Uridine hydrolase | H2O + Uridine → D-Ribose + Uracil | cytosol | 3.2.2.3 | WP_081823838.1 | -
Xylose isomerase | D-Xylose ⇌ D-Xylulose | cytosol | 5.3.1.5 | - | -
Xylulokinase | ATP + D-Xylulose → ADP + H+ + D-Xylulose 5-phosphate | cytosol | 2.7.1.17 | WP_026442161.1 or WP_026443373.1 | -
Amylomaltase (maltotriose) | Maltose + Maltotriose → D-Glucose + Maltotetraose | cytosol | 2.4.1.25 | WP_044934675.1 | -
Amylomaltase (maltotetraose) | Maltose + Maltotetraose → D-Glucose + Maltopentaose | cytosol | 2.4.1.25 | WP_044934675.1 | -
Amylomaltase (maltopentaose) | Maltose + Maltopentaose → D-Glucose + Maltohexaose | cytosol | 2.4.1.25 | WP_044934675.1 | -
Amylomaltase (maltohexaose) | Maltose + Maltohexaose → D-Glucose + Maltoheptaose | cytosol | 2.4.1.25 | WP_044934675.1 | -
Maltodextrin glucosidase (maltoheptaose) | H2O + Maltoheptaose → D-Glucose + Maltohexaose | cytosol | 3.2.1.20 | WP_026442696.1 or WP_049961252.1 | -
Maltodextrin glucosidase (maltohexaose) | H2O + Maltohexaose → D-Glucose + Maltopentaose | cytosol | 3.2.1.20 | WP_026442696.1 or WP_049961252.1 | -
Maltodextrin glucosidase (maltopentaose) | H2O + Maltopentaose → D-Glucose + Maltotetraose | cytosol | 3.2.1.74 | WP_026442696.1 or WP_049961252.1 | -
Maltodextrin glucosidase (maltotetraose) | H2O + Maltotetraose → D-Glucose + Maltotriose | cytosol | - | WP_026442696.1 or WP_049961252.1 or WP_049961459.1 | -
Maltodextrin glucosidase (maltotriose) | H2O + Maltotriose → D-Glucose + Maltose | cytosol | 3.2.1.20 | WP_026442696.1 or WP_049961252.1 or WP_049961459.1 | -
Maltose trehalose isomerase | Trehalose ⇌ Maltose | cytosol | 5.4.99.16 | WP_026443322.1 or WP_049961459.1 | -
Maltooligosyltrehalose synthase (maltotetraose) | Maltotetraose → Maltosyltrehalose | cytosol | - | WP_049961345.1 | -
Maltooligosyltrehalose trehalohydrolase (maltosyltrehalose) | H2O + Maltosyltrehalose → Maltose + Trehalose | cytosol | - | WP_026443759.1 | -
Alpha,alpha-trehalase | H2O + Trehalose → 2 D-Glucose | cytosol | 3.2.1.28 | WP_081823651.1 | -
Maltooligosyltrehalose synthase (maltopentaose) | Maltopentaose → Maltotriosyltrehalose | cytosol | - | WP_049961345.1 | -
Maltooligosyltrehalose trehalohydrolase (maltotriosyltrehalose) | H2O + Maltotriosyltrehalose → Maltotriose + Trehalose | cytosol | - | WP_026443759.1 | -
Maltooligosyltrehalose synthase (maltohexaose) | Maltohexaose → Maltotetraosyltrehalose | cytosol | - | WP_049961345.1 | -
Maltooligosyltrehalose trehalohydrolase (maltotetraosyltrehalose) | H2O + Maltotetraosyltrehalose → Maltotetraose + Trehalose | cytosol | - | WP_026443759.1 | -
Maltooligosyltrehalose synthase (maltoheptaose) | Maltoheptaose → Maltopentaosyltrehalose | cytosol | - | WP_049961345.1 | -
Maltooligosyltrehalose trehalohydrolase (maltopentaosyltrehalose) | H2O + Maltopentaosyltrehalose → Maltopentaose + Trehalose | cytosol | - | WP_026443759.1 | -